Cardiolipin Biosynthesis CL(18:2(9Z,12Z)/22:6(4Z,7Z,10Z,13Z,16Z,19Z)/20:3(11Z,14Z,17Z)/14:0) (SMP0342848)

Organism: Mus musculus
Category: Metabolite Pathway / Metabolic

Description
Cardiolipin (CL) is an important component of the inner mitochondrial membrane where it constitutes about 20% of the total lipid composition. It is essential for the optimal function of numerous enzymes that are involved in mitochondrial energy metabolism (Wikipedia). Cardiolipin biosynthesis occurs mainly in the mitochondria, but there also exists an alternative synthesis route for CDP-diacylglycerol that takes place in the endoplasmic reticulum. This second route may supplement this pathway. All membrane-localized enzymes are coloured dark green in the image. First, dihydroxyacetone phosphate (or glycerone phosphate) from glycolysis is used by the cytosolic enzyme glycerol-3-phosphate dehydrogenase [NAD(+)] to synthesize sn-glycerol 3-phosphate. Second, the mitochondrial outer membrane enzyme glycerol-3-phosphate acyltransferase esterifies an acyl-group to the sn-1 position of sn-glycerol 3-phosphate to form 1-acyl-sn-glycerol 3-phosphate (lysophosphatidic acid or LPA). Third, the enzyme 1-acyl-sn-glycerol-3-phosphate acyltransferase converts LPA into phosphatidic acid (PA or 1,2-diacyl-sn-glycerol 3-phosphate) by esterifying an acyl-group to the sn-2 position of the glycerol backbone. PA is then transferred to the inner mitochondrial membrane to continue cardiolipin synthesis. Fourth, magnesium-dependent phosphatidate cytidylyltransferase catalyzes the conversion of PA into CDP-diacylglycerol. Fifth, CDP-diacylglycerol--glycerol-3-phosphate 3-phosphatidyltransferase synthesizes phosphatidylglycerophosphate (PGP). Sixth, phosphatidylglycerophosphatase and protein-tyrosine phosphatase dephosphorylates PGP to form phosphatidylglycerol (PG). Last, cardiolipin synthase catalyzes the synthesis of cardiolipin by transferring a phosphatidyl group from a second CDP-diacylglycerol to PG. It requires a divalent metal cation cofactor.

Proteins
Glycerol-3-phosphate dehydrogenase [NAD(+)], cytoplasmic (Gpd1, P13707); Glycerol-3-phosphate dehydrogenase [NAD(+)], cytoplasmic (Gpd1, Q5DTS5); 1-Acyl-sn-glycerol-3-phosphate acyltransferase epsilon (Agpat5, Q9D1E8); 1-acyl-sn-glycerol-3-phosphate acyltransferase epsilon (Agpat5, Q8CGN6); Phosphatidate cytidylyltransferase 2 (Cds2, Q99L43); Phosphatidate cytidylyltransferase 2 (Cds2, Q6NSU1); CDP-diacylglycerol--glycerol-3-phosphate 3-phosphatidyltransferase, mitochondrial (Pgs1, Q8BHF7); CDP-diacylglycerol--glycerol-3-phosphate 3-phosphatidyltransferase, mitochondrial (Pgs1, Q8R4R7); Phosphatidylglycerophosphatase and protein-tyrosine phosphatase 1 (Ptpmt1, Q66GT5); Phosphatidylglycerophosphatase and protein-tyrosine phosphatase 1 (Ptpmt1, Q9D622); Glycerol-3-phosphate acyltransferase; Cardiolipin synthase

Genes in the diagram
Gpam, Crls1

Metabolites
CDP-DG(18:2(9Z,12Z)/22:6(4Z,7Z,10Z,13Z,16Z,19Z)); Coenzyme A; Cytidine monophosphate; Cytidine triphosphate; Dihydroxyacetone phosphate; Docosahexaenoyl-CoA; Glycerol 3-phosphate; Hydrogen Ion; Linoleoyl-CoA; LysoPA(18:2(9Z,12Z)/0:0); NAD; NADH; PA(18:2(9Z,12Z)/22:6(4Z,7Z,10Z,13Z,16Z,19Z)); PG(16:0/16:0); PGP(18:2(9Z,12Z)/22:6(4Z,7Z,10Z,13Z,16Z,19Z)); Phosphate; Pyrophosphate; Water

Reactions among these elements
1. Dihydroxyacetone phosphate + NADH => Glycerol 3-phosphate + NAD; catalysed by Glycerol-3-phosphate dehydrogenase [NAD(+)], cytoplasmic (Gpd1)
2. Linoleoyl-CoA + Glycerol 3-phosphate => Coenzyme A + LysoPA(18:2(9Z,12Z)/0:0); catalysed by Glycerol-3-phosphate acyltransferase (Gpam), glycerol-3-phosphate acyltransferase
3. LysoPA(18:2(9Z,12Z)/0:0) + Docosahexaenoyl-CoA => PA(18:2(9Z,12Z)/22:6(4Z,7Z,10Z,13Z,16Z,19Z)) + Coenzyme A; catalysed by 1-Acyl-sn-glycerol-3-phosphate acyltransferase epsilon (Agpat5)
4. Cytidine triphosphate + PA(18:2(9Z,12Z)/22:6(4Z,7Z,10Z,13Z,16Z,19Z)) => Pyrophosphate + CDP-DG(18:2(9Z,12Z)/22:6(4Z,7Z,10Z,13Z,16Z,19Z)); catalysed by Phosphatidate cytidylyltransferase 2 (Cds2)
5. CDP-DG(18:2(9Z,12Z)/22:6(4Z,7Z,10Z,13Z,16Z,19Z)) + Glycerol 3-phosphate => PGP(18:2(9Z,12Z)/22:6(4Z,7Z,10Z,13Z,16Z,19Z)) + Cytidine monophosphate; catalysed by CDP-diacylglycerol--glycerol-3-phosphate 3-phosphatidyltransferase, mitochondrial (Pgs1)

References
PMID 3027100, PMID 3755721, PMID 3015943, PMID 1721057, PMID 16682971, PMID 16141072